Biosynthesis of amino acids - Arcobacter acticola
KEGG pathway paco01230
Organism: Arcobacter acticola (Prokaryotes > Bacteria > Campylobacterota > Arcobacter)
Genes are placed on KEGG's reference pathway by orthology. The organism may not use every step.
Class: Pathway map

This map presents a modular architecture of the biosynthesis pathways of twenty amino acids, which may be viewed as consisting of the core part and its extensions. The core part is the KEGG module for conversion of three-carbon compounds from glyceraldehyde-3P to pyruvate, together with the pathways around serine and glycine. This KEGG module is the most conserved one in the KEGG MODULE database and is found in almost all the completely sequenced genomes. The extensions are the pathways containing the reaction modules RM001, RM033, RM032, and RM002 for biosynthesis of branched-chain amino acids (left) and basic amino acids (bottom), and the pathways for biosynthesis of histidine and aromatic amino acids (top right). It is interesting to note that the so-called essential amino acids that cannot be synthesized in human and other organisms generally appear in these extensions. Furthermore, the bottom extension of basic amino acids appears to be most divergent containing multiple pathways for lysine biosynthesis and multiple gene sets for arginine biosynthesis.

[Valine/isoleucine biosynthesis, pyruvate => valine / 2-oxobutanoate => isoleucine (module M00019, complete in this genome)]
(1) Pyruvate => (S)-2-Acetolactate. (S)-2-Acetolactate + CO2 <=> 2 Pyruvate (R00226, EC 2.2.1.6). Catalysed by acetolactate synthase I/II/III large subunit: ilvI (AACT_1580), als (AACT_2953); acetolactate synthase I/III small subunit: ilvH (AACT_1579).
(2) (S)-2-Acetolactate <=> 3-Hydroxy-3-methyl-2-oxobutanoic acid (R05071, EC 1.1.1.86). Catalysed by ketol-acid reductoisomerase: ilvC (AACT_0415).
(3) 3-Hydroxy-3-methyl-2-oxobutanoic acid => (R)-2,3-Dihydroxy-3-methylbutanoate. (R)-2,3-Dihydroxy-3-methylbutanoate + NADP+ <=> 3-Hydroxy-3-methyl-2-oxobutanoic acid + NADPH + H+ (R04440, EC 1.1.1.86). Catalysed by ketol-acid reductoisomerase: ilvC.
Alternative to steps 2-3: (S)-2-Acetolactate => (R)-2,3-Dihydroxy-3-methylbutanoate. (R)-2,3-Dihydroxy-3-methylbutanoate + NADP+ <=> (S)-2-Acetolactate + NADPH + H+ (R04439, EC 1.1.1.86). Catalysed by ketol-acid reductoisomerase: ilvC.
(4) (R)-2,3-Dihydroxy-3-methylbutanoate => 3-Methyl-2-oxobutanoic acid. (R)-2,3-Dihydroxy-3-methylbutanoate <=> 3-Methyl-2-oxobutanoic acid + H2O (R04441, EC 4.2.1.9). Catalysed by dihydroxy-acid dehydratase: ilvD (AACT_2780).
(5) 3-Methyl-2-oxobutanoic acid <=> L-Valine. L-Valine + 2-Oxoglutarate <=> 3-Methyl-2-oxobutanoic acid + L-Glutamate (R01214, EC 2.6.1.42). Catalysed by branched-chain amino acid aminotransferase: ilvE (AACT_0186).
(6) New starting compound: 2-Oxobutanoate => (S)-2-Aceto-2-hydroxybutanoate. Pyruvate + 2-Oxobutanoate <=> (S)-2-Aceto-2-hydroxybutanoate + CO2 (R08648, EC 2.2.1.6). Catalysed by acetolactate synthase I/II/III large subunit: ilvI, als; acetolactate synthase I/III small subunit: ilvH.
(7) (S)-2-Aceto-2-hydroxybutanoate <=> (R)-3-Hydroxy-3-methyl-2-oxopentanoate (R05069, EC 1.1.1.86). Catalysed by ketol-acid reductoisomerase: ilvC.
(8) (R)-3-Hydroxy-3-methyl-2-oxopentanoate => (R)-2,3-Dihydroxy-3-methylpentanoate. (R)-2,3-Dihydroxy-3-methylpentanoate + NADP+ <=> (R)-3-Hydroxy-3-methyl-2-oxopentanoate + NADPH + H+ (R05068, EC 1.1.1.86). Catalysed by ketol-acid reductoisomerase: ilvC.
(9) (R)-2,3-Dihydroxy-3-methylpentanoate => (S)-3-Methyl-2-oxopentanoic acid. (R)-2,3-Dihydroxy-3-methylpentanoate <=> (S)-3-Methyl-2-oxopentanoic acid + H2O (R05070, EC 4.2.1.9). Catalysed by dihydroxy-acid dehydratase: ilvD.
(10) (S)-3-Methyl-2-oxopentanoic acid <=> L-Isoleucine. L-Isoleucine + 2-Oxoglutarate <=> (S)-3-Methyl-2-oxopentanoic acid + L-Glutamate (R02199, EC 2.6.1.42). Catalysed by branched-chain amino acid aminotransferase: ilvE.

[Lysine biosynthesis, succinyl-DAP pathway, aspartate => lysine (module M00016, complete in this genome)]
(1) L-Aspartate => 4-Phospho-L-aspartate. ATP + L-Aspartate <=> ADP + 4-Phospho-L-aspartate (R00480, EC 2.7.2.4). Catalysed by aspartate kinase: lysC (AACT_1544).
(2) 4-Phospho-L-aspartate => L-Aspartate 4-semialdehyde. L-Aspartate 4-semialdehyde + Orthophosphate + NADP+ <=> 4-Phospho-L-aspartate + NADPH + H+ (R02291, EC 1.2.1.11). Catalysed by aspartate-semialdehyde dehydrogenase: asd (AACT_2354).
(3) L-Aspartate 4-semialdehyde => (2S,4S)-4-Hydroxy-2,3,4,5-tetrahydrodipicolinate. L-Aspartate 4-semialdehyde + Pyruvate <=> (2S,4S)-4-Hydroxy-2,3,4,5-tetrahydrodipicolinate + H2O (R10147, EC 4.3.3.7). Catalysed by 4-hydroxy-tetrahydrodipicolinate synthase: dapA (AACT_1129).
(4) (2S,4S)-4-Hydroxy-2,3,4,5-tetrahydrodipicolinate => 2,3,4,5-Tetrahydrodipicolinate. 2,3,4,5-Tetrahydrodipicolinate + NAD+ + H2O <=> (2S,4S)-4-Hydroxy-2,3,4,5-tetrahydrodipicolinate + NADH + H+ (R04198, EC 1.17.1.8). Catalysed by 4-hydroxy-tetrahydrodipicolinate reductase: dapB (AACT_2709). Alternatively: 2,3,4,5-Tetrahydrodipicolinate + NADP+ + H2O <=> (2S,4S)-4-Hydroxy-2,3,4,5-tetrahydrodipicolinate + NADPH + H+ (R04199, EC 1.17.1.8). Catalysed by 4-hydroxy-tetrahydrodipicolinate reductase: dapB.
(5) 2,3,4,5-Tetrahydrodipicolinate => N-Succinyl-2-L-amino-6-oxoheptanedioate. Succinyl-CoA + 2,3,4,5-Tetrahydrodipicolinate + H2O <=> CoA + N-Succinyl-2-L-amino-6-oxoheptanedioate (R04365, EC 2.3.1.117). Catalysed by 2,3,4,5-tetrahydropyridine-2,6-dicarboxylate N-succinyltransferase: dapD (AACT_1825).
(6) N-Succinyl-2-L-amino-6-oxoheptanedioate => N-Succinyl-LL-2,6-diaminoheptanedioate. N-Succinyl-LL-2,6-diaminoheptanedioate + 2-Oxoglutarate <=> N-Succinyl-2-L-amino-6-oxoheptanedioate + L-Glutamate (R04475, EC 2.6.1.17). Catalysed by acetylornithine/N-succinyldiaminopimelate aminotransferase: argD1 (AACT_0444), argD2 (AACT_2209).
(7) N-Succinyl-LL-2,6-diaminoheptanedioate => LL-2,6-Diaminoheptanedioate. N-Succinyl-LL-2,6-diaminoheptanedioate + H2O <=> Succinate + LL-2,6-Diaminoheptanedioate (R02734, EC 3.5.1.18). Catalysed by succinyl-diaminopimelate desuccinylase: dapE (AACT_1742).
(8) LL-2,6-Diaminoheptanedioate <=> meso-2,6-Diaminoheptanedioate (R02735, EC 5.1.1.7). Catalysed by diaminopimelate epimerase: dapF (AACT_0167).
(9) meso-2,6-Diaminoheptanedioate => L-Lysine. meso-2,6-Diaminoheptanedioate <=> L-Lysine + CO2 (R00451, EC 4.1.1.20). Catalysed by diaminopimelate decarboxylase: lysA (AACT_2725).

[Methionine biosynthesis, aspartate => homoserine => methionine (module M00017, complete in this genome)]
(1) L-Aspartate => 4-Phospho-L-aspartate. Reaction R00480 (lysC), as in step 1 of module M00016.
(2) 4-Phospho-L-aspartate => L-Aspartate 4-semialdehyde. Reaction R02291 (asd), as in step 2 of module M00016.
(3) L-Aspartate 4-semialdehyde => L-Homoserine. L-Homoserine + NAD+ <=> L-Aspartate 4-semialdehyde + NADH + H+ (R01773, EC 1.1.1.3). Catalysed by homoserine dehydrogenase: hom (AACT_0151). Alternatively: L-Homoserine + NADP+ <=> L-Aspartate 4-semialdehyde + NADPH + H+ (R01775, EC 1.1.1.3). Catalysed by homoserine dehydrogenase: hom.
(4) L-Homoserine => O-Succinyl-L-homoserine. Succinyl-CoA + L-Homoserine <=> CoA + O-Succinyl-L-homoserine (R01777, EC 2.3.1.46). Catalysed by homoserine O-acetyltransferase/O-succinyltransferase: metX (AACT_1364).
(5) O-Succinyl-L-homoserine => L-Cystathionine. O-Succinyl-L-homoserine + L-Cysteine <=> L-Cystathionine + Succinate (R03260, EC 2.5.1.48). Catalysed by cystathionine gamma-synthase: AACT_2251.
(6) From the product of step 3: L-Homoserine => O-Phospho-L-homoserine. ATP + L-Homoserine <=> ADP + O-Phospho-L-homoserine (R01771, EC 2.7.1.39). Catalysed by homoserine kinase: thrB (AACT_2678).
(7) O-Phospho-L-homoserine => L-Cystathionine. Reaction R13363. No gene is listed for this step.
(8) L-Cystathionine => L-Homocysteine. L-Cystathionine + H2O <=> L-Homocysteine + Ammonia + Pyruvate (R01286, EC 4.4.1.13). Catalysed by cysteine-S-conjugate beta-lyase: metC (AACT_2250); cysteine-S-conjugate beta-lyase: AACT_0511.
(9) L-Homocysteine => L-Methionine. 5-Methyltetrahydrofolate + L-Homocysteine <=> Tetrahydrofolate + L-Methionine (R00946, EC 2.1.1.13). Catalysed by 5-methyltetrahydrofolate--homocysteine methyltransferase: metH (AACT_0190).

[Histidine biosynthesis, PRPP => histidine (module M00026, complete in this genome)]
(1) 5-Phospho-alpha-D-ribose 1-diphosphate => 1-(5-Phospho-D-ribosyl)-ATP. 1-(5-Phospho-D-ribosyl)-ATP + Diphosphate <=> ATP + 5-Phospho-alpha-D-ribose 1-diphosphate (R01071, EC 2.4.2.17). Catalysed by ATP phosphoribosyltransferase: hisG(S) (AACT_0517).
(2) 1-(5-Phospho-D-ribosyl)-ATP => Phosphoribosyl-AMP. 1-(5-Phospho-D-ribosyl)-ATP + H2O <=> Phosphoribosyl-AMP + Diphosphate (R04035, EC 3.6.1.31). Catalysed by phosphoribosyl-AMP cyclohydrolase / phosphoribosyl-ATP pyrophosphohydrolase: hisIE (AACT_0183).
(3) Phosphoribosyl-AMP => 5-(5-Phospho-D-ribosylaminoformimino)-1-(5-phosphoribosyl)-imidazole-4-carboxamide. Phosphoribosyl-AMP + H2O <=> 5-(5-Phospho-D-ribosylaminoformimino)-1-(5-phosphoribosyl)-imidazole-4-carboxamide (R04037, EC 3.5.4.19). Catalysed by phosphoribosyl-AMP cyclohydrolase / phosphoribosyl-ATP pyrophosphohydrolase: hisIE.
(4) 5-(5-Phospho-D-ribosylaminoformimino)-1-(5-phosphoribosyl)-imidazole-4-carboxamide <=> N-(5'-Phospho-D-1'-ribulosylformimino)-5-amino-1-(5''-phospho-D-ribosyl)-4-imidazolecarboxamide (R04640, EC 5.3.1.16). Catalysed by phosphoribosylformimino-5-aminoimidazole carboxamide ribotide isomerase: hisA (AACT_0728).
(5) N-(5'-Phospho-D-1'-ribulosylformimino)-5-amino-1-(5''-phospho-D-ribosyl)-4-imidazolecarboxamide => D-erythro-1-(Imidazol-4-yl)glycerol 3-phosphate. N-(5'-Phospho-D-1'-ribulosylformimino)-5-amino-1-(5''-phospho-D-ribosyl)-4-imidazolecarboxamide + L-Glutamine <=> D-erythro-1-(Imidazol-4-yl)glycerol 3-phosphate + 1-(5'-Phosphoribosyl)-5-amino-4-imidazolecarboxamide + L-Glutamate (R04558, EC 4.3.2.10). Catalysed by imidazole glycerol-phosphate synthase subunit HisF: hisF (AACT_0134); imidazole glycerol-phosphate synthase subunit HisH: hisH (AACT_0730).
(6) D-erythro-1-(Imidazol-4-yl)glycerol 3-phosphate => 3-(Imidazol-4-yl)-2-oxopropyl phosphate. D-erythro-1-(Imidazol-4-yl)glycerol 3-phosphate <=> 3-(Imidazol-4-yl)-2-oxopropyl phosphate + H2O (R03457, EC 4.2.1.19). Catalysed by imidazoleglycerol-phosphate dehydratase: hisB (AACT_1330).
(7) 3-(Imidazol-4-yl)-2-oxopropyl phosphate => L-Histidinol phosphate. L-Histidinol phosphate + 2-Oxoglutarate <=> 3-(Imidazol-4-yl)-2-oxopropyl phosphate + L-Glutamate (R03243, EC 2.6.1.9). Catalysed by histidinol-phosphate aminotransferase: hisC (AACT_2723).
(8) L-Histidinol phosphate => L-Histidinol. L-Histidinol phosphate + H2O <=> L-Histidinol + Orthophosphate (R03013, EC 3.1.3.15). Catalysed by histidinol-phosphatase (PHP family): hisJ (AACT_2550).
(9) L-Histidinol => L-Histidinal. L-Histidinol + NAD+ <=> L-Histidinal + NADH + H+ (R03012, EC 1.1.1.23). Catalysed by histidinol dehydrogenase: hisD (AACT_0621).
(10) L-Histidinal => L-Histidine. L-Histidinal + H2O + NAD+ <=> L-Histidine + NADH + H+ (R01163, EC 1.1.1.23). Catalysed by histidinol dehydrogenase: hisD.

[Shikimate pathway, phosphoenolpyruvate + erythrose-4P => chorismate (module M00022, complete in this genome)]
(1) Phosphoenolpyruvate + D-Erythrose 4-phosphate => 2-Dehydro-3-deoxy-D-arabino-heptonate 7-phosphate. Phosphoenolpyruvate + D-Erythrose 4-phosphate + H2O <=> 2-Dehydro-3-deoxy-D-arabino-heptonate 7-phosphate + Orthophosphate (R01826, EC 2.5.1.54). Catalysed by 3-deoxy-7-phosphoheptulonate synthase: aroG (AACT_0401).
(2) 2-Dehydro-3-deoxy-D-arabino-heptonate 7-phosphate => 3-Dehydroquinate. 2-Dehydro-3-deoxy-D-arabino-heptonate 7-phosphate <=> 3-Dehydroquinate + Orthophosphate (R03083, EC 4.2.3.4). Catalysed by 3-dehydroquinate synthase: aroB (AACT_1755).
(3) 3-Dehydroquinate => 3-Dehydroshikimate. 3-Dehydroquinate <=> 3-Dehydroshikimate + H2O (R03084, EC 4.2.1.10). Catalysed by 3-dehydroquinate dehydratase II: aroD (AACT_0741).
(4) 3-Dehydroshikimate => Shikimate. Shikimate + NADP+ <=> 3-Dehydroshikimate + NADPH + H+ (R02413, EC 1.1.1.25). Catalysed by shikimate dehydrogenase: aroE (AACT_1683).
(5) Shikimate => Shikimate 3-phosphate. ATP + Shikimate <=> ADP + Shikimate 3-phosphate (R02412, EC 2.7.1.71). Catalysed by shikimate kinase: aroK (AACT_0620).
(6) Shikimate 3-phosphate => 5-O-(1-Carboxyvinyl)-3-phosphoshikimate. Phosphoenolpyruvate + Shikimate 3-phosphate <=> Orthophosphate + 5-O-(1-Carboxyvinyl)-3-phosphoshikimate (R03460, EC 2.5.1.19). Catalysed by 3-phosphoshikimate 1-carboxyvinyltransferase: aroA (AACT_2668).
(7) 5-O-(1-Carboxyvinyl)-3-phosphoshikimate => Chorismate. 5-O-(1-Carboxyvinyl)-3-phosphoshikimate <=> Chorismate + Orthophosphate (R01714, EC 4.2.3.5). Catalysed by chorismate synthase: aroC (AACT_2136).

[Tryptophan biosynthesis, chorismate => tryptophan (module M00023, complete in this genome)]
(1) Chorismate => Anthranilate. Chorismate + Ammonia <=> Anthranilate + Pyruvate + H2O (R00985, EC 4.1.3.27). Catalysed by anthranilate synthase component I: trpE (AACT_0926); anthranilate synthase component II: trpG (AACT_2594). Alternatively: Chorismate + L-Glutamine <=> Anthranilate + Pyruvate + L-Glutamate (R00986, EC 4.1.3.27). Catalysed by anthranilate synthase component I: trpE; anthranilate synthase component II: trpG.
(2) Anthranilate => N-(5-Phospho-D-ribosyl)anthranilate. N-(5-Phospho-D-ribosyl)anthranilate + Diphosphate <=> Anthranilate + 5-Phospho-alpha-D-ribose 1-diphosphate (R01073, EC 2.4.2.18). Catalysed by anthranilate phosphoribosyltransferase: AACT_0564, trpD (AACT_1465).
(3) N-(5-Phospho-D-ribosyl)anthranilate <=> 1-(2-Carboxyphenylamino)-1-deoxy-D-ribulose 5-phosphate (R03509, EC 5.3.1.24). Catalysed by phosphoribosylanthranilate isomerase: trpF (AACT_1113).
(4) 1-(2-Carboxyphenylamino)-1-deoxy-D-ribulose 5-phosphate => Indoleglycerol phosphate. 1-(2-Carboxyphenylamino)-1-deoxy-D-ribulose 5-phosphate <=> Indoleglycerol phosphate + CO2 + H2O (R03508, EC 4.1.1.48). Catalysed by indole-3-glycerol phosphate synthase: trpC (AACT_1123).
(5) Indoleglycerol phosphate => L-Tryptophan. L-Serine + Indoleglycerol phosphate <=> L-Tryptophan + D-Glyceraldehyde 3-phosphate + H2O (R02722, EC 4.2.1.20). Catalysed by tryptophan synthase alpha chain: trpA (AACT_2321); tryptophan synthase beta chain: trpB1 (AACT_0971), trpB2 (AACT_1448).

[Glycolysis, core module involving three-carbon compounds (module M00002, complete in this genome)]
(1) Glycerone phosphate <=> D-Glyceraldehyde 3-phosphate. D-Glyceraldehyde 3-phosphate <=> Glycerone phosphate (R01015, EC 5.3.1.1). Catalysed by triosephosphate isomerase (TIM): tpiA (AACT_2727).
(2) D-Glyceraldehyde 3-phosphate <=> 3-Phospho-D-glyceroyl phosphate. D-Glyceraldehyde 3-phosphate + Orthophosphate + NAD+ <=> 3-Phospho-D-glyceroyl phosphate + NADH + H+ (R01061, EC 1.2.1.12). Catalysed by glyceraldehyde 3-phosphate dehydrogenase (phosphorylating): AACT_0163, gapA (AACT_2729).
(3) 3-Phospho-D-glyceroyl phosphate <=> 3-Phospho-D-glycerate. ATP + 3-Phospho-D-glycerate <=> ADP + 3-Phospho-D-glyceroyl phosphate (R01512, EC 2.7.2.3). Catalysed by phosphoglycerate kinase: pgk (AACT_2728).
(4) 3-Phospho-D-glycerate <=> 2-Phospho-D-glycerate. 2-Phospho-D-glycerate <=> 3-Phospho-D-glycerate (R01518, EC 5.4.2.12). Catalysed by 2,3-bisphosphoglycerate-independent phosphoglycerate mutase: pgm (AACT_2546).
(5) 2-Phospho-D-glycerate <=> Phosphoenolpyruvate. 2-Phospho-D-glycerate <=> Phosphoenolpyruvate + H2O (R00658, EC 4.2.1.11). Catalysed by enolase 1/2/3: eno (AACT_2839).
(6) Phosphoenolpyruvate => Pyruvate. ATP + Pyruvate <=> ADP + Phosphoenolpyruvate (R00200, EC 2.7.1.40). Catalysed by pyruvate kinase: pykF1 (AACT_0285), pykF2 (AACT_0437), pykF3 (AACT_1901).

[Ornithine biosynthesis, glutamate => ornithine (module M00028, complete in this genome)]
(1) L-Glutamate => N-Acetyl-L-glutamate. Acetyl-CoA + L-Glutamate <=> CoA + N-Acetyl-L-glutamate (R00259, EC 2.3.1.1). Catalysed by amino-acid N-acetyltransferase: AACT_1335; glutamate N-acetyltransferase / amino-acid N-acetyltransferase: argJ (AACT_2357).
(2) N-Acetyl-L-glutamate => N-Acetyl-L-glutamate 5-phosphate. ATP + N-Acetyl-L-glutamate <=> ADP + N-Acetyl-L-glutamate 5-phosphate (R02649, EC 2.7.2.8). Catalysed by acetylglutamate kinase: argB (AACT_2650).
(3) N-Acetyl-L-glutamate 5-phosphate => N-Acetyl-L-glutamate 5-semialdehyde. N-Acetyl-L-glutamate 5-semialdehyde + Orthophosphate + NADP+ <=> N-Acetyl-L-glutamate 5-phosphate + NADPH + H+ (R03443, EC 1.2.1.38). Catalysed by N-acetyl-gamma-glutamyl-phosphate reductase: argC (AACT_0895).
(4) N-Acetyl-L-glutamate 5-semialdehyde => N-Acetylornithine. N-Acetylornithine + 2-Oxoglutarate <=> N-Acetyl-L-glutamate 5-semialdehyde + L-Glutamate (R02283, EC 2.6.1.11). Catalysed by acetylornithine/N-succinyldiaminopimelate aminotransferase: argD1, argD2.
(5) N-Acetylornithine => L-Ornithine. N-Acetylornithine + L-Glutamate <=> L-Ornithine + N-Acetyl-L-glutamate (R02282, EC 2.3.1.35). Catalysed by glutamate N-acetyltransferase / amino-acid N-acetyltransferase: argJ.

[Pentose phosphate pathway, non-oxidative phase, fructose-6P => ribose-5P (module M00007, complete in this genome)]
(1) D-Fructose 6-phosphate + D-Glyceraldehyde 3-phosphate <=> D-Erythrose 4-phosphate + D-Xylulose 5-phosphate (R01067, EC 2.2.1.1). Catalysed by transketolase: tkt (AACT_0349).
(2) D-Erythrose 4-phosphate + D-Fructose 6-phosphate <=> Sedoheptulose 7-phosphate + D-Glyceraldehyde 3-phosphate. Sedoheptulose 7-phosphate + D-Glyceraldehyde 3-phosphate <=> D-Erythrose 4-phosphate + D-Fructose 6-phosphate (R08575, EC 2.2.1.2). Catalysed by transaldolase: tal (AACT_0400).
(3) Sedoheptulose 7-phosphate + D-Glyceraldehyde 3-phosphate <=> D-Ribose 5-phosphate + D-Xylulose 5-phosphate (R01641, EC 2.2.1.1). Catalysed by transketolase: tkt.
(4) D-Xylulose 5-phosphate <=> D-Ribulose 5-phosphate. D-Ribulose 5-phosphate <=> D-Xylulose 5-phosphate (R01529, EC 5.1.3.1). Catalysed by ribulose-phosphate 3-epimerase: rpe (AACT_1112).
(5) D-Ribulose 5-phosphate <=> D-Ribose 5-phosphate. D-Ribose 5-phosphate <=> D-Ribulose 5-phosphate (R01056, EC 5.3.1.6). Catalysed by ribose 5-phosphate isomerase B: rpiB (AACT_0908).

[Citrate cycle, first carbon oxidation, oxaloacetate => 2-oxoglutarate (module M00010, complete in this genome)]
(1) Oxaloacetate + Acetyl-CoA => Citrate. Citrate + CoA <=> Acetyl-CoA + H2O + Oxaloacetate (R00351, EC 2.3.3.1, 2.3.3.5). Catalysed by citrate synthase: gltA (AACT_0505); 2-methylcitrate synthase: prpC (AACT_0473).
(2) Citrate => Isocitrate. Citrate <=> cis-Aconitate + H2O (R01325, EC 4.2.1.3). Catalysed by aconitate hydratase 2 / 2-methylisocitrate dehydratase: acnB (AACT_1921); aconitate hydratase A / 2-methylisocitrate dehydratase: acnA (AACT_1310). Then: Isocitrate <=> cis-Aconitate + H2O (R01900, EC 4.2.1.3). Catalysed by aconitate hydratase 2 / 2-methylisocitrate dehydratase: acnB; aconitate hydratase A / 2-methylisocitrate dehydratase: acnA. Alternatively: Citrate <=> Isocitrate (R01324, EC 4.2.1.3). Catalysed by aconitate hydratase 2 / 2-methylisocitrate dehydratase: acnB; aconitate hydratase A / 2-methylisocitrate dehydratase: acnA.
(3) Isocitrate => 2-Oxoglutarate. Isocitrate + NADP+ <=> Oxalosuccinate + NADPH + H+ (R01899, EC 1.1.1.42). Catalysed by isocitrate dehydrogenase: icd (AACT_1417). Then: Oxalosuccinate <=> 2-Oxoglutarate + CO2 (R00268, EC 1.1.1.42). Catalysed by isocitrate dehydrogenase: icd. Alternatively: Isocitrate + NADP+ <=> 2-Oxoglutarate + CO2 + NADPH + H+ (R00267, EC 1.1.1.42). Catalysed by isocitrate dehydrogenase: icd.

[Proline biosynthesis, glutamate => proline (module M00015, complete in this genome)]
(1) L-Glutamate => L-Glutamyl 5-phosphate. ATP + L-Glutamate <=> ADP + L-Glutamyl 5-phosphate (R00239, EC 2.7.2.11). Catalysed by glutamate 5-kinase: proB (AACT_2128).
(2) L-Glutamyl 5-phosphate => L-Glutamate 5-semialdehyde. L-Glutamate 5-semialdehyde + Orthophosphate + NADP+ <=> L-Glutamyl 5-phosphate + NADPH + H+ (R03313, EC 1.2.1.41). Catalysed by glutamate-5-semialdehyde dehydrogenase: proA (AACT_2299).
(3) L-Glutamate 5-semialdehyde => (S)-1-Pyrroline-5-carboxylate. L-Glutamate 5-semialdehyde <=> (S)-1-Pyrroline-5-carboxylate + H2O (R03314). Non-enzymatic.
(4) (S)-1-Pyrroline-5-carboxylate => L-Proline. L-Proline + NADP+ <=> (S)-1-Pyrroline-5-carboxylate + NADPH + H+ (R01251, EC 1.5.1.2). Catalysed by pyrroline-5-carboxylate reductase: proC (AACT_0847).

[Arginine biosynthesis, ornithine => arginine (module M00844, complete in this genome)]
(1) Carbamoyl phosphate + L-Ornithine => L-Citrulline. Carbamoyl phosphate + L-Ornithine <=> Orthophosphate + L-Citrulline (R01398, EC 2.1.3.3). Catalysed by ornithine carbamoyltransferase: argF (AACT_1499).
(2) L-Citrulline + L-Aspartate => N-(L-Arginino)succinate. ATP + L-Citrulline + L-Aspartate <=> AMP + Diphosphate + N-(L-Arginino)succinate (R01954, EC 6.3.4.5). Catalysed by argininosuccinate synthase: argG (AACT_1463).
(3) N-(L-Arginino)succinate => L-Arginine + Fumarate. N-(L-Arginino)succinate <=> Fumarate + L-Arginine (R01086, EC 4.3.2.1). Catalysed by argininosuccinate lyase: argH (AACT_0891).

[Cysteine biosynthesis, serine => cysteine (module M00021, complete in this genome)]
(1) L-Serine => O-Acetyl-L-serine. L-Serine + Acetyl-CoA <=> O-Acetyl-L-serine + CoA (R00586, EC 2.3.1.30). Catalysed by serine O-acetyltransferase: cysE (AACT_1316).
(2) O-Acetyl-L-serine + Hydrogen sulfide => L-Cysteine. O-Acetyl-L-serine + Hydrogen sulfide <=> L-Cysteine + Acetate (R00897, EC 2.5.1.47). Catalysed by cysteine synthase: cysK (AACT_2988).

[Tyrosine biosynthesis, chorismate => HPP => tyrosine (module M00025, partly present)]
(1) Chorismate <=> Prephenate (R01715, EC 5.4.99.5). Catalysed by chorismate mutase / prephenate dehydratase: pheA (AACT_2724).
(2) Prephenate => 3-(4-Hydroxyphenyl)pyruvate. Prephenate + NAD+ <=> 3-(4-Hydroxyphenyl)pyruvate + CO2 + NADH + H+ (R01728, EC 1.3.1.12). Catalysed by prephenate dehydrogenase: tyrA (AACT_1540).
(3) 3-(4-Hydroxyphenyl)pyruvate => L-Tyrosine. L-Tyrosine + 2-Oxoglutarate <=> 3-(4-Hydroxyphenyl)pyruvate + L-Glutamate (R00734, EC 2.6.1.1, 2.6.1.9). Catalysed by aspartate aminotransferase: aspB (AACT_1177); histidinol-phosphate aminotransferase: hisC.

[Isoleucine biosynthesis, pyruvate => 2-oxobutanoate (module M00535, partly present)]
(1) Pyruvate => (R)-2-Methylmalate. Reaction R07399. No gene is listed for this step.
(2) (R)-2-Methylmalate => 2-Methylmaleate. (R)-2-Methylmalate <=> 2-Methylmaleate + H2O (R03896, EC 4.2.1.35). Catalysed by 3-isopropylmalate/(R)-2-methylmalate dehydratase large subunit: leuC (AACT_0256); 3-isopropylmalate/(R)-2-methylmalate dehydratase small subunit: leuD (AACT_1805).
(3) 2-Methylmaleate => D-erythro-3-Methylmalate. 2-Methylmaleate + H2O <=> D-erythro-3-Methylmalate (R03898, EC 4.2.1.35). Catalysed by 3-isopropylmalate/(R)-2-methylmalate dehydratase large subunit: leuC; 3-isopropylmalate/(R)-2-methylmalate dehydratase small subunit: leuD.
(4) D-erythro-3-Methylmalate => 2-Oxobutanoate. 2-Oxobutanoate + CO2 + NADH + H+ <=> D-erythro-3-Methylmalate + NAD+ (R00994, EC 1.1.1.85). Catalysed by 3-isopropylmalate dehydrogenase: leuB (AACT_1804).

[Serine biosynthesis, glycerate-3P => serine (module M00020, partly present)]
(1) 3-Phospho-D-glycerate <=> 3-Phosphonooxypyruvate. 3-Phospho-D-glycerate + NAD+ <=> 3-Phosphonooxypyruvate + NADH + H+ (R01513, EC 1.1.1.95). Catalysed by D-3-phosphoglycerate dehydrogenase / 2-oxoglutarate reductase: serA (AACT_2671).
(2) 3-Phosphonooxypyruvate <=> O-Phospho-L-serine. Reaction R04173. No gene is listed for this step.
(3) O-Phospho-L-serine => L-Serine. O-Phospho-L-serine + H2O <=> L-Serine + Orthophosphate (R00582, EC 3.1.3.3). Catalysed by phosphoserine phosphatase: serB (AACT_0399).

[Further reactions]
L-Threonine => 2-Oxobutanoate. L-Threonine <=> 2-Oxobutanoate + Ammonia (R00996, EC 4.3.1.19). Catalysed by threonine dehydratase: ilvA (AACT_2646).
L-Methionine => S-Adenosyl-L-methionine. Orthophosphate + Diphosphate + S-Adenosyl-L-methionine <=> ATP + L-Methionine + H2O (R00177, EC 2.5.1.6). Catalysed by S-adenosylmethionine synthetase: metK (AACT_0713).
S-Ribosyl-L-homocysteine => L-Homocysteine. S-Ribosyl-L-homocysteine <=> (S)-4,5-Dihydroxypentane-2,3-dione + L-Homocysteine (R01291, EC 4.4.1.21). Catalysed by S-ribosylhomocysteine lyase: luxS (AACT_0213).
O-Phospho-L-homoserine => L-Threonine. O-Phospho-L-homoserine + H2O <=> L-Threonine + Orthophosphate (R01466, EC 4.2.3.1). Catalysed by threonine synthase: thrC (AACT_2651).
D-Fructose 1,6-bisphosphate <=> D-Glyceraldehyde 3-phosphate. D-Fructose 1,6-bisphosphate <=> Glycerone phosphate + D-Glyceraldehyde 3-phosphate (R01068, EC 4.1.2.13). Catalysed by fructose-bisphosphate aldolase, class II: fbaA (AACT_0579).
Prephenate => Phenylpyruvate. Prephenate <=> Phenylpyruvate + H2O + CO2 (R01373, EC 4.2.1.51). Catalysed by chorismate mutase / prephenate dehydratase: pheA.
Phenylpyruvate => L-Phenylalanine. L-Phenylalanine + 2-Oxoglutarate <=> Phenylpyruvate + L-Glutamate (R00694, EC 2.6.1.1, 2.6.1.9). Catalysed by aspartate aminotransferase: aspB; histidinol-phosphate aminotransferase: hisC.
L-Arogenate => L-Phenylalanine. L-Arogenate <=> L-Phenylalanine + H2O + CO2 (R00691, EC 4.2.1.51). Catalysed by chorismate mutase / prephenate dehydratase: pheA.
D-Ribose 5-phosphate => 5-Phospho-alpha-D-ribose 1-diphosphate. ATP + D-Ribose 5-phosphate <=> AMP + 5-Phospho-alpha-D-ribose 1-diphosphate (R01049, EC 2.7.6.1). Catalysed by ribose-phosphate pyrophosphokinase: prs (AACT_0735).
Pyruvate => Oxaloacetate. ATP + Pyruvate + HCO3- <=> ADP + Orthophosphate + Oxaloacetate (R00344, EC 6.4.1.1). Catalysed by pyruvate carboxylase subunit A: pycA (AACT_0868); pyruvate carboxylase subunit B: oadA1 (AACT_0364), oadA2 (AACT_1525).
3-Methyl-2-oxobutanoic acid => alpha-Isopropylmalate. alpha-Isopropylmalate + CoA <=> Acetyl-CoA + 3-Methyl-2-oxobutanoic acid + H2O (R01213, EC 2.3.3.13). Catalysed by 2-isopropylmalate synthase: leuA (AACT_0721).
alpha-Isopropylmalate => (2R,3S)-3-Isopropylmalate. (2R,3S)-3-Isopropylmalate <=> alpha-Isopropylmalate (R10170, EC 4.2.1.33). Catalysed by 3-isopropylmalate/(R)-2-methylmalate dehydratase large subunit: leuC; 3-isopropylmalate/(R)-2-methylmalate dehydratase small subunit: leuD.
(2R,3S)-3-Isopropylmalate => 4-Methyl-2-oxopentanoate. (2R,3S)-3-Isopropylmalate + NAD+ <=> 4-Methyl-2-oxopentanoate + CO2 + NADH + H+ (R10052, EC 1.1.1.85). Catalysed by 3-isopropylmalate dehydrogenase: leuB.
L-Aspartate <=> Oxaloacetate. L-Aspartate + 2-Oxoglutarate <=> Oxaloacetate + L-Glutamate (R00355, EC 2.6.1.1). Catalysed by aspartate aminotransferase: aspB.
L-Aspartate => L-Asparagine. ATP + L-Aspartate + L-Glutamine + H2O <=> AMP + Diphosphate + L-Asparagine + L-Glutamate (R00578, EC 6.3.5.4). Catalysed by asparagine synthase (glutamine-hydrolysing): asnBII (AACT_0120).
L-Glutamate => L-Glutamine. ATP + L-Glutamate + Ammonia <=> ADP + Orthophosphate + L-Glutamine (R00253, EC 6.3.1.2). Catalysed by glutamine synthetase: glnA (AACT_2549).
L-Glutamine => L-Glutamate. 2 L-Glutamate + NADP+ <=> L-Glutamine + 2-Oxoglutarate + NADPH + H+ (R00114, EC 1.4.1.13). Catalysed by glutamate synthase (NADPH) large chain: gltB (AACT_2380); glutamate synthase (NADPH) small chain: AACT_0078, gltD (AACT_2379).
Glycine <=> L-Serine. 5,10-Methylenetetrahydrofolate + Glycine + H2O <=> Tetrahydrofolate + L-Serine (R00945, EC 2.1.2.1). Catalysed by glycine hydroxymethyltransferase: glyA (AACT_0928).
L-Serine => Pyruvate. L-Serine <=> Pyruvate + Ammonia (R00220, EC 4.3.1.19). Catalysed by threonine dehydratase: ilvA.
(S)-1-Pyrroline-5-carboxylate => L-Proline. L-Proline + NAD+ <=> (S)-1-Pyrroline-5-carboxylate + NADH + H+ (R01248, EC 1.5.1.2). Catalysed by pyrroline-5-carboxylate reductase: proC.
O-Phospho-L-serine => L-Cysteine. O-Phospho-L-serine + Hydrogen sulfide <=> L-Cysteine + Orthophosphate (R07274, EC 2.5.1.47). Catalysed by cysteine synthase: cysK.
L-Histidinol => L-Histidine. L-Histidinol + 2 NAD+ + H2O <=> L-Histidine + 2 NADH + 2 H+ (R01158, EC 1.1.1.23). Catalysed by histidinol dehydrogenase: hisD.
L-Leucine <=> 4-Methyl-2-oxopentanoate. L-Leucine + 2-Oxoglutarate <=> 4-Methyl-2-oxopentanoate + L-Glutamate (R01090, EC 2.6.1.42). Catalysed by branched-chain amino acid aminotransferase: ilvE.

[Modules complete in this genome]
Valine/isoleucine biosynthesis, pyruvate => valine / 2-oxobutanoate => isoleucine (M00019)
Cysteine biosynthesis, serine => cysteine (M00021)
Shikimate pathway, phosphoenolpyruvate + erythrose-4P => chorismate (M00022)
Tryptophan biosynthesis, chorismate => tryptophan (M00023)
Histidine biosynthesis, PRPP => histidine (M00026)
Ornithine biosynthesis, glutamate => ornithine (M00028)
Citrate cycle, first carbon oxidation, oxaloacetate => 2-oxoglutarate (M00010)
Glycolysis, core module involving three-carbon compounds (M00002)
PRPP biosynthesis, ribose-5P => PRPP (M00005)
Pentose phosphate pathway, non-oxidative phase, fructose-6P => ribose-5P (M00007)
Proline biosynthesis, glutamate => proline (M00015)
Lysine biosynthesis, succinyl-DAP pathway, aspartate => lysine (M00016)
Methionine biosynthesis, aspartate => homoserine => methionine (M00017)
Threonine biosynthesis, aspartate => homoserine => threonine (M00018)
Isoleucine biosynthesis, threonine => 2-oxobutanoate => isoleucine (M00570)
Leucine biosynthesis, 2-oxoisovalerate => 2-oxoisocaproate (M00432)
Arginine biosynthesis, ornithine => arginine (M00844)
